One subsystem of workspaceFinalTests12thSep (franciscozorrilla/Chalmers-iGEM2018), a genome-scale metabolic model of an organism or community that the file does not name: 33 reactions.

1. HMR_4655, EC 1.5.1.3
   folate + H+ + NADPH → dihydrofolate + NADP+  (system)

2. HMR_4333, EC 1.5.1.3
   dihydrofolate + H+ + NADPH → NADP+ + THF  (system)

3. HMR_3923, EC 1.8.1.4, 2.1.2.10
   glycine + NAD+ + THF → 5,10-methylene-THF + CO2 + H+ + NADH + NH3  (system)

4. HMR_4440, EC 1.5.1.15
   5,10-methylene-THF + NAD+ → 5,10-methenyl-THF + NADH  (system)

5. HMR_4442, EC 1.5.1.5
   5,10-methenyl-THF + NADPH → 5,10-methylene-THF + NADP+  (system)

6. HMR_4446, EC 1.5.1.20
   5,10-methylene-THF + H+ + NADPH → 5-methyl-THF + NADP+  (system)

7. HMR_4503, EC 3.5.4.9
   10-formyl-THF + H+ ⇌ 5,10-methenyl-THF + H2O  (system)

8. HMR_4665, EC 2.1.2.10
   5,10-methenyl-THF + H2O → 5-formyl-THF + H+  (system)

9. HMR_4666, EC 6.3.3.2
   5-formyl-THF + ATP + H+ → 5,10-methenyl-THF + ADP + Pi  (system)

10. HMR_4338, EC 3.5.4.9, 6.3.4.3
   ATP + formate + THF → 10-formyl-THF + ADP + Pi  (system)

11. HMR_4336, EC 1.5.1.6
   10-formyl-THF + H2O + NADP+ → CO2 + H+ + NADPH + THF  (system)

12. HMR_8108, EC 6.3.2.17
   4 ATP + 4 glutamate + THF → 4 ADP + pentaglutamyl-folate(THF) + 4 Pi  (system)

13. HMR_8109, EC 6.3.2.17
   ATP + glutamate + pentaglutamyl-folate(THF) → ADP + hexaglutamyl-folate(THF) + Pi  (system)

14. HMR_8110, EC 6.3.2.17
   ATP + glutamate + hexaglutamyl-folate(THF) → ADP + heptaglutamyl-folate(THF) + Pi  (system)

15. HMR_8141, EC 3.4.19.9
   H2O + heptaglutamyl-folate(THF) → glutamate + hexaglutamyl-folate(THF)  (system)

16. HMR_7908, EC 6.3.2.17
   10-formyl-THF + 4 ATP + 4 glutamate → 10-formyl-THF-glu(5) + 4 ADP + 4 Pi  (system)

17. HMR_7910, EC 6.3.2.17
   10-formyl-THF-glu(5) + ATP + glutamate → 10-formyl-THF-glu(6) + ADP + Pi  (system)

18. HMR_7912, EC 6.3.2.17
   10-formyl-THF-glu(6) + ATP + glutamate → 10-formyl-THF-glu(7) + ADP + Pi  (system)

19. HMR_7922, EC 3.4.19.9
   10-formyl-THF-glu(7) + H2O → 10-formyl-THF-glu(6) + glutamate  (system)

20. HMR_7919, EC 3.4.19.9
   10-formyl-THF-glu(6) + H2O → 10-formyl-THF-glu(5) + glutamate  (system)

21. HMR_7916, EC 3.4.19.9
   10-formyl-THF-glu(5) + 4 H2O → 10-formyl-THF + 4 glutamate  (system)

22. HMR_8105, EC 6.3.2.17
   4 ATP + dihydrofolate + 4 glutamate → 4 ADP + pentaglutamyl-folate(DHF) + 4 Pi  (system)

23. HMR_8106, EC 6.3.2.17
   ATP + glutamate + pentaglutamyl-folate(DHF) → ADP + hexaglutamyl-folate(DHF) + Pi  (system)

24. HMR_8107, EC 6.3.2.17
   ATP + glutamate + hexaglutamyl-folate(DHF) → ADP + heptaglutamyl-folate(DHF) + Pi  (system)

25. HMR_8139, EC 3.4.19.9
   H2O + heptaglutamyl-folate(DHF) → glutamate + hexaglutamyl-folate(DHF)  (system)

26. HMR_8135, EC 3.4.19.9
   H2O + hexaglutamyl-folate(DHF) → glutamate + pentaglutamyl-folate(DHF)  (system)

27. HMR_8129, EC 3.4.19.9
   4 H2O + pentaglutamyl-folate(DHF) → dihydrofolate + 4 glutamate  (system)

28. HMR_8137, EC 3.4.19.9
   H2O + hexaglutamyl-folate(THF) → glutamate + pentaglutamyl-folate(THF)  (system)

29. HMR_8132, EC 3.4.19.9
   4 H2O + pentaglutamyl-folate(THF) → 4 glutamate + THF  (system)

30. HMR_7145, EC 4.1.99.18
   GTP + H2O → cPMP + PPi  (system)

31. HMR_7146, EC 2.8.1.12
   cPMP + 2 PAPS → molybdopterin + 2 PAP  (system)

32. HMR_7147, EC 2.7.7.75
   ATP + molybdopterin → adenylated molybdopterin + PPi  (system)

33. HMR_8758, EC 1.5.1.6
   formate + NAD+ → CO2 + H+ + NADH  (system)

Subsystem: Folate metabolism